One subsystem of lane122s000603_bin.3.o (franciscozorrilla/soil_auxo), a genome-scale metabolic model of an organism or community that the file does not name: 9 reactions and 9 genes.
The model file names no subsystems; reactions are grouped by the subsystem or pathway that their identifiers have in BiGG, VMH, KEGG or MetaCyc, so a group may be only a fragment of its pathway.

reaction | equation | compartment | EC | gene rule | PMID
Glycerol-3-phosphate dehydrogenase (ubiquinone-8) | Glycerol 3-phosphate + Ubiquinone-8 => Dihydroxyacetone phosphate + Ubiquinol-8 | cytosol | - | k141_368099_flag_1_multi_1_0000_len_2254_4 | -
Glycerol-3-phosphate dehydrogenase (menaquinone-8) | Glycerol 3-phosphate + Menaquinone 8 => Dihydroxyacetone phosphate + Menaquinol 8 | cytosol | - | k141_368099_flag_1_multi_1_0000_len_2254_4 | -
Glucose dehydrogenase (ubiquinone-8 as acceptor) (periplasm) | D-Glucose [periplasm] + H2O [periplasm] + Ubiquinone-8 [cytosol] => D-Gluconate [periplasm] + H+ [periplasm] + Ubiquinol-8 [cytosol] | several | - | k141_72152_flag_1_multi_2_0000_len_2652_2 | -
L-Lactate dehydrogenase (ubiquinone) | L-Lactate + Ubiquinone-8 => Pyruvate + Ubiquinol-8 | cytosol | 1.1.2.3 | k141_296227_flag_1_multi_3_0000_len_3512_1 | -
L-Lactate dehydrogenase (menaquinone) | L-Lactate + Menaquinone 8 => Menaquinol 8 + Pyruvate | cytosol | 1.1.2.3 | k141_296227_flag_1_multi_3_0000_len_3512_1 | -
NAD transhydrogenase | NAD+ + NADPH => NADH + NADP+ | cytosol | 1.6.1.1, 1.6.1.2, 1.6.1.3 | k141_127953_flag_1_multi_1_0000_len_1614_2 and k141_25516_flag_1_multi_1_0000_len_2023_3 | -
NAD(P) transhydrogenase (periplasm) | 2 H+ [periplasm] + NADH [cytosol] + NADP+ [cytosol] => 2 H+ [cytosol] + NAD+ [cytosol] + NADPH [cytosol] | several | 1.6.1.1 | k141_127953_flag_1_multi_1_0000_len_1614_2 and k141_25516_flag_1_multi_1_0000_len_2023_3 | -
Thioredoxin reductase (NADPH) | H+ + NADPH + Oxidized thioredoxin => NADP+ + Reduced thioredoxin | cytosol | 1.6.4.5, 1.8.1.9 | k141_106088_flag_1_multi_2_0000_len_5621_7 or k141_226845_flag_1_multi_2_0000_len_1587_1 or k141_267609_flag_1_multi_2_0000_len_2213_3 or k141_373366_flag_1_multi_2_0000_len_2967_3 or (k141_106088_flag_1_multi_2_0000_len_5621_7 and k141_373366_flag_1_multi_2_0000_len_2967_3) | -
Trithionate Reductase | Ubiquinol-8 [cytosol] + Trithionate [extracellular space] => 4 H+ [cytosol] + Ubiquinone-8 [cytosol] + Sulfite [extracellular space] + Thiosulfate [extracellular space] | several | - | - | -

Genes: k141_368099_flag_1_multi_1_0000_len_2254_4, k141_72152_flag_1_multi_2_0000_len_2652_2, k141_296227_flag_1_multi_3_0000_len_3512_1, k141_127953_flag_1_multi_1_0000_len_1614_2, k141_25516_flag_1_multi_1_0000_len_2023_3, k141_106088_flag_1_multi_2_0000_len_5621_7, k141_226845_flag_1_multi_2_0000_len_1587_1, k141_267609_flag_1_multi_2_0000_len_2213_3, k141_373366_flag_1_multi_2_0000_len_2967_3

Subsystem: Oxidative Phosphorylation